Fatty Acid Degradation in Staphylococcus aureus subsp. aureus N315
Subsystem of iSB619-kegg (desmondlun/MOST), a genome-scale metabolic model of Staphylococcus aureus subsp. aureus N315. It holds 21 reactions and 6 genes.

1. acetyl-CoA C-acetyltransferase (ACACT1r), EC 2.3.1.9
   2 Acetyl-CoA <=> Acetoacetyl-CoA + CoA  (cytosol)
   Genes: (SA0342) or (SA0534 or SA0223)

2. acetyl-CoA C-acyltransferase (octanoyl-CoA) (r) (ACACT4r), EC 2.3.1.16
   Acetyl-CoA + Octanoyl-CoA (n-C8:0CoA) <=> 3-Oxodecanoyl-CoA + CoA  (cytosol)
   Genes: SA0223 or SA0534

3. _3-hydroxyacyl-CoA dehydrogenase (3-oxodecanoyl-CoA) (HACD4), EC 1.1.1.35
   3-Oxodecanoyl-CoA + H+ + NADH <=> (S)-3-Hydroxydecanoyl-CoA + NAD+  (cytosol)
   Genes: SA0224

4. _3-hydroxyacyl-CoA dehydratase (3-hydroxydecanoyl-CoA) (ECOAH4), EC 4.2.1.17
   (S)-3-Hydroxydecanoyl-CoA <=> trans-Dec-2-enoyl-CoA + H2O  (cytosol)
   Genes: SA0224

5. acetyl-CoA C-acyltransferase (tetradecanoyl-CoA) (r) (ACACT7r), EC 2.3.1.16
   Acetyl-CoA + Tetradecanoyl-CoA (n-C14:0CoA) <=> 3-Oxohexadecanoyl-CoA + CoA  (cytosol)
   Genes: SA0223 or SA0534

6. _3-hydroxyacyl-CoA dehydrogenase (3-oxohexadecanoyl-CoA) (HACD7), EC 1.1.1.35
   3-Oxohexadecanoyl-CoA + H+ + NADH <=> (S)-3-Hydroxyhexadecanoyl-CoA + NAD+  (cytosol)
   Genes: SA0224

7. _3-hydroxyacyl-CoA dehydratase (3-hydroxyhexadecanoyl-CoA) (ECOAH7), EC 4.2.1.17
   (S)-3-Hydroxyhexadecanoyl-CoA <=> H2O + trans-Hexadec-2-enoyl-CoA  (cytosol)
   Genes: SA0224

8. acyl-CoA dehydrogenase (butanoyl-CoA) (ACOAD1), EC 1.3.99.2
   Crotonoyl-CoA + H+ + NADH <=> Butanoyl-CoA + NAD+  (cytosol)
   Genes: SA2080

9. acetyl-CoA C-acyltransferase (butanoyl-CoA) (r) (ACACT2r), EC 2.3.1.16
   Acetyl-CoA + Butanoyl-CoA <=> 3-Oxohexanoyl-CoA + CoA  (cytosol)
   Genes: (SA0342) or (SA0534 or SA0223)

10. _3-hydroxyacyl-CoA dehydrogenase (3-oxohexanoyl-CoA) (HACD2), EC 1.1.1.35
   3-Oxohexanoyl-CoA + H+ + NADH <=> (S)-3-Hydroxyhexanoyl-CoA + NAD+  (cytosol)
   Genes: SA0224

11. _3-hydroxyacyl-CoA dehydratase (3-hydroxyhexanoyl-CoA) (ECOAH2), EC 4.2.1.17
   (S)-3-Hydroxyhexanoyl-CoA <=> H2O + trans-Hex-2-enoyl-CoA  (cytosol)
   Genes: SA0224

12. acyl-CoA dehydrogenase (hexanoyl-CoA) (ACOAD2), EC 1.3.99.3
   H+ + trans-Hex-2-enoyl-CoA + NADH <=> Hexanoyl-CoA (n-C6:0CoA) + NAD+  (cytosol)
   Genes: SA2080

13. acetyl-CoA C-acyltransferase (hexanoyl-CoA) (r) (ACACT3r), EC 2.3.1.16
   Acetyl-CoA + Hexanoyl-CoA (n-C6:0CoA) <=> 3-Oxooctanoyl-CoA + CoA  (cytosol)
   Genes: SA0223 or SA0534

14. _3-hydroxyacyl-CoA dehydrogenase (3-oxooctanoyl-CoA) (HACD3), EC 1.1.1.35
   3-Oxooctanoyl-CoA + H+ + NADH <=> (S)-3-Hydroxyoctanoyl-CoA + NAD+  (cytosol)
   Genes: SA0224

15. _3-hydroxyacyl-CoA dehydratase (3-hydroxyoctanoyl-CoA) (ECOAH3), EC 4.2.1.17
   (S)-3-Hydroxyoctanoyl-CoA <=> H2O + trans-Oct-2-enoyl-CoA  (cytosol)
   Genes: SA0224

16. acyl-CoA dehydrogenase (octanoyl-CoA) (ACOAD3), EC 1.3.99.3
   NAD+ + Octanoyl-CoA (n-C8:0CoA) <=> H+ + NADH + trans-Oct-2-enoyl-CoA  (cytosol)
   Genes: SA2080

17. acyl-CoA dehydrogenase (tetradecanoyl-CoA) (ACOAD6), EC 1.3.99.3
   NAD+ + Tetradecanoyl-CoA (n-C14:0CoA) <=> H+ + NADH + trans-Tetradec-2-enoyl-CoA  (cytosol)
   Genes: SA2080

18. _3-hydroxyacyl-CoA dehydratase (3-hydroxytetradecanoyl-CoA) (ECOAH6), EC 4.2.1.17
   (S)-3-Hydroxytetradecanoyl-CoA <=> H2O + trans-Tetradec-2-enoyl-CoA  (cytosol)
   Genes: SA0224

19. fatty-acid--CoA ligase (hexadecanoate) (FACOAL160), EC 6.2.1.3
   ATP + CoA + Hexadecanoate (n-C16:0) <=> AMP + Palmitoyl-CoA (n-C16:0CoA) + Diphosphate  (cytosol)
   Genes: SA0226

20. _3-hydroxyacyl-CoA dehydrogenase (3-oxododecanoyl-CoA) (HACD5), EC 1.1.1.35
   3-Oxododecanoyl-CoA + H+ + NADH <=> (S)-3-Hydroxydodecanoyl-CoA + NAD+  (cytosol)
   Genes: SA0224

21. _3-hydroxyacyl-CoA dehydrogenase (3-oxotetradecanoyl-CoA) (HACD6), EC 1.1.1.35
   3-Oxotetradecanoyl-CoA + H+ + NADH <=> (S)-3-Hydroxytetradecanoyl-CoA + NAD+  (cytosol)
   Genes: SA0224

Genes: SA0342, SA0534, SA0223, SA2080, SA0224, SA0226